Aminosugar metabolism in Enterococcus faecalis DAPTO 516
Subsystem of AGORA2 Enterococcus faecalis DAPTO 516, a genome-scale metabolic model of Enterococcus faecalis DAPTO 516, version 2.01. It holds 16 reactions and 21 genes.

1. N-Acetylglucosamine Kinase, EC 2.7.1.59
   N-acetyl-D-glucosamine + ATP → N-acetyl-D-glucosamine 6-phosphate(2-) + ADP + H+  (cytosol)

2. Phosphoacetylglucosamine Mutase, EC 5.4.2.3
   N-acetyl-D-glucosamine 6-phosphate(2-) ⇌ N-Acetyl-D-glucosamine 1-phosphate  (cytosol)
   Genes: WP_002356179.1 or HMPREF9493_RS04815

3. UDP-N-Acetylglucosamine Diphosphorylase, EC 2.7.7.23
   N-Acetyl-D-glucosamine 1-phosphate + H+ + UTP → Diphosphate + UDP-N-acetyl-alpha-D-glucosamine(2-)  (cytosol)
   Genes: 749490.3.2653_5_4.peg

4. UDP-N-acetylglucosamine 2-epimerase, EC 5.1.3.14
   UDP-N-acetyl-alpha-D-glucosamine(2-) ⇌ UDP-N-acetyl-D-mannosamine  (cytosol)
   Genes: WP_002390715.1 or HMPREF9493_RS04265

5. beta-1,4-N-acetylmannosaminyltransferase, EC 2.4.1.187
   UDP-N-acetyl-D-mannosamine + Undecaprenyl diphospho N-acetyl-glucosamine ⇌ N-Acetyl-beta-D-mannosaminyl-1,4-N-acetyl-D- glucosaminyldiphosphoundecaprenol + H+ + UDP  (cytosol)

6. UDP-N-acetyl-D-glucosamine 2-epimerase (Hydrolysis), EC 3.2.1.183, 5.1.3.14, 5.1.3.7
   H2O + UDP-N-acetyl-alpha-D-glucosamine(2-) ⇌ N-acetyl-D-mannosamine + H+ + UDP  (cytosol)
   Genes: HMPREF9493_RS04265 or WP_002390715.1

7. N-acetylneuraminate synthase, EC 2.5.1.56, 4.1.3.19
   N-acetyl-D-mannosamine + H2O + Phosphoenolpyruvate → N-acetylneuraminate + phosphate  (cytosol)
   Genes: WP_002368060.1

8. N-Acetyl-D-Mannosamine Kinase, EC 2.7.1.60
   N-acetyl-D-mannosamine + ATP → N-acetyl-D-mannosamine 6-phosphate(2-) + ADP + H+  (cytosol)
   Genes: WP_002360061.1

9. N-Acetylneuraminate 9-Phosphate Pyruvate-Lyase (Pyruvate-Phosphorylating), EC 2.5.1.57
   N-acetyl-D-mannosamine 6-phosphate(2-) + H2O + Phosphoenolpyruvate → N-Acetylneuraminate 9-phosphate + phosphate  (cytosol)
   Genes: WP_002368060.1

10. N-acetylmannosamine 6-phosphate epimerase, EC 5.1.3.9
   N-acetyl-D-mannosamine 6-phosphate(2-) ⇌ N-acetyl-D-glucosamine 6-phosphate(2-)  (cytosol)
   Genes: WP_002368609.1

11. N-Acetylglucosamine-6-Phosphate Deacetylase, EC 3.5.1.25
   N-acetyl-D-glucosamine 6-phosphate(2-) + H2O → Acetate + D-Glucosamine 6-phosphate  (cytosol)
   Genes: WP_025188096.1 or HMPREF9493_RS08430

12. Glucosamine-6-Phosphate Deaminase, EC 3.5.99.6
   D-Glucosamine 6-phosphate + H2O → D-Fructose 6-phosphate + Ammonium  (cytosol)
   Genes: HMPREF9493_RS16575 or HMPREF9493_RS16650 or WP_002355352.1

13. Glutamine-Fructose-6-Phosphate Transaminase, EC 2.6.1.16
   D-Fructose 6-phosphate + L-glutamine → D-Glucosamine 6-phosphate + L-glutamate  (cytosol)
   Genes: 749490.3.1668.peg

14. UDP-N-Acetylglucosamine 4-Epimerase, EC 5.1.3.7
   UDP-N-acetyl-alpha-D-glucosamine(2-) ⇌ UDP-N-acetyl-D-galactosamine(2-)  (cytosol)
   Genes: HMPREF9493_RS05385 or HMPREF9493_RS11400 or HMPREF9493_RS12215

15. UDP-N-acetylglucosamine 1-carboxyvinyltransferase (EC 2.5.1.7)
   Phosphoenolpyruvate + UDP-N-acetyl-alpha-D-glucosamine(2-) ⇌ phosphate + UDP-N-acetyl-3-O-(1-carboxyvinyl)-D-glucosamine  (cytosol)
   Genes: WP_002356562.1 or HMPREF9493_RS13965 or WP_002357969.1 or HMPREF9493_RS07685

16. UDPglucosamine 4-epimerase
   UDP-glucosamine ⇌ UDP-galactosamine  (cytosol)
   Genes: HMPREF9493_RS12215 or HMPREF9493_RS05385 or HMPREF9493_RS11400

Genes: WP_002356179.1, HMPREF9493_RS04815, WP_002368060.1, WP_025188096.1, HMPREF9493_RS08430, WP_002368609.1, WP_002360061.1, HMPREF9493_RS12215, HMPREF9493_RS05385, HMPREF9493_RS11400, HMPREF9493_RS16575, HMPREF9493_RS16650, WP_002355352.1, 749490.3.1668.peg, WP_002390715.1, HMPREF9493_RS04265, WP_002356562.1, HMPREF9493_RS13965, WP_002357969.1, HMPREF9493_RS07685, 749490.3.2653_5_4.peg